One subsystem of Path2Models BMID000000142320, a genome-scale metabolic model of Bdellovibrio bacteriovorus str. Tiberius: 18 reactions and 11 genes.
The model assigns no subsystems; reactions are grouped by the KEGG pathway of their KEGG reaction, so a group may be only a fragment of its pathway. Arrows are two-way because the pipeline did not curate directions.

1. L-Glutamate:ammonia ligase (ADP-forming), EC 6.3.1.2
   H(+) + L-glutamine zwitterion + ADP + phosphate ⇌ NH4(+) + ATP + L-glutamate  (intracellular)
   Genes: Bdt_0263

2. L-glutamate:NAD+ oxidoreductase (deaminating), EC 1.4.1.2, 1.4.1.3, 1.4.1.4
   H2O + NAD(+) + L-glutamate ⇌ H(+) + NADH(2-) + NH4(+) + 2-oxoglutarate  (intracellular)
   Genes: Bdt_0683 or Bdt_0594

3. L-Glutamate:NADP+ oxidoreductase (deaminating), EC 1.4.1.13, 1.4.1.2, 1.4.1.3, 1.4.1.4
   H2O + NADP(+) + L-glutamate ⇌ H(+) + NH4(+) + 2-oxoglutarate + NADPH  (intracellular)
   Genes: Bdt_0683 or Bdt_0594

4. L-glutamate:NAD+ oxidoreductase (transaminating), EC 1.4.1.14
   H(+) + NADH(2-) + 2-oxoglutarate + L-glutamine zwitterion ⇌ NAD(+) + 2 L-glutamate  (intracellular)
   Genes: Bdt_0594 or Bdt_0683

5. L-Glutamate:NADP+ oxidoreductase (transaminating), EC 1.4.1.13
   H(+) + 2-oxoglutarate + L-glutamine zwitterion + NADPH ⇌ NADP(+) + 2 L-glutamate  (intracellular)
   Genes: Bdt_0594 or Bdt_0683

6. nitrous-oxide:NADP+ oxidoreductase, EC 1.7.1.14, 1.7.2.5
   H2O + NADP(+) + dinitrogen oxide ⇌ H(+) + 2 nitric oxide + NADPH  (intracellular)
   Genes: Bdt_2743

7. nitric-oxide:ferricytochrome-c oxidoreductase, EC 1.7.2.1
   H2O + nitric oxide + ferricytochrome c ⇌ H(+) + nitrite + ferrocytochrome c  (intracellular)
   Genes: Bdt_2523

8. ammonia:ferricytochrome-c oxidoreductase, EC 1.7.2.2
   6 H(+) + nitrite + 6 ferrocytochrome c ⇌ NH4(+) + 2 H2O + 6 ferricytochrome c  (intracellular)
   Genes: Bdt_2761 or Bdt_2762

9. nitrous-oxide:ferricytochrome-c oxidoreductase, EC 1.7.2.5
   H2O + 2 ferricytochrome c + dinitrogen oxide ⇌ 2 H(+) + 2 nitric oxide + 2 ferrocytochrome c  (intracellular)
   Genes: Bdt_2743

10. nitric-oxide:oxidized azurin oxidoreductase, EC 1.7.2.1
   H2O + nitric oxide + an oxidized azurin ⇌ H(+) + nitrite + a reduced azurin  (intracellular)
   Genes: Bdt_2523

11. ethylnitronate:oxygen 2-oxidoreductase (nitrite-forming), EC 1.13.12.16
   H(+) + nitrite + H2O + flavin mononucleotide + acetaldehyde ⇌ FMNH2 + nitroethane + dioxygen  (intracellular)
   Genes: Bdt_0549 or Bdt_2121

12. NIRBD-RXN.c, EC 1.6.6.-, 1.7.1.4
   5 H(+) + 3 NADH(2-) + nitrite ⇌ NH4(+) + 2 H2O + 3 NAD(+)  (intracellular)
   Genes: Bdt_2761 or Bdt_2762

13. nitrous-oxide:NAD+ oxidoreductase, EC 1.7.1.14, 1.7.2.5, 1.7.99.7
   H2O + dinitrogen oxide + NAD(+) ⇌ H(+) + NADH(2-) + 2 nitric oxide  (intracellular)
   Genes: Bdt_2743

14. R09808, EC 1.7.1.14
   dinitrogen oxide + dinitrogen ⇌ hydrogen azide + nitric oxide  (intracellular)
   Genes: Bdt_2743

15. R09809, EC 1.7.1.14
   H2O + dinitrogen oxide ⇌ NH4(+) + nitric oxide  (intracellular)
   Genes: Bdt_2743

16. Nitrite reductase (NAD(P)H), EC 1.7.1.4
   5 H(+) + nitrite + 3 NADPH ⇌ NH4(+) + 2 H2O + 3 NADP(+)  (intracellular)
   Genes: Bdt_2761 or Bdt_2762

17. Ammonia:ferredoxin oxidoreductase, EC 1.7.7.1
   7 H(+) + nitrite + 6 reduced ferredoxin ⇌ NH4(+) + 6 oxidized ferredoxin + 2 H2O  (intracellular)
   Genes: Bdt_2761 or Bdt_2762

18. carbonate hydro-lyase (carbon-dioxide-forming), EC 1.6.5.4, 4.2.1.1
   H(+) + bicarbonate ⇌ CO(2) + H2O  (intracellular)
   Genes: Bdt_1711 or Bdt_2214

Subsystem: Nitrogen metabolism